Pyruvate metabolism in an organism or community that the file does not name
Subsystem of zhow (y1zh2/the-GEM-of-Kosakonia), a genome-scale metabolic model of an organism or community that the file does not name. It holds 15 reactions and 25 genes.
The model file names no subsystems; reactions are grouped by the subsystem or pathway that their identifiers have in BiGG, VMH, KEGG or MetaCyc, so a group may be only a fragment of its pathway.

1. Acetate kinase (ACKr), EC 2.7.2.1, 2.7.2.15
   Acetate + ATP <=> Acetyl phosphate + ADP  (cytosol)
   Genes: orf01386 or orf01837

2. Phosphotransacetylase (PTAr), EC 2.3.1.8
   Acetyl-CoA + Phosphate <=> Acetyl phosphate + CoA  (cytosol)
   Genes: orf01385

3. 2-alpha-Hydroxyethylthiamine diphosphate lipoamide (ACLS_d)
   Hydroxy ethyl Thiamin diphosphate + Lipoamide <=> S-Acetyldihydrolipoamide + Thiamine diphosphate  (cytosol)
   Genes: orf03266 or orf03267

4. Acetyl-CoA synthetase (ACS), EC 6.2.1.1
   Acetate + ATP + CoA => Acetyl-CoA + AMP + Diphosphate  (cytosol)
   Genes: orf03976

5. Acetaldehyde dehydrogenase (acetylating) (ACALD), EC 1.2.1.10
   Acetaldehyde + CoA + NAD+ <=> Acetyl-CoA + H+ + NADH  (cytosol)
   Genes: orf02056

6. Aldose reductase (acetol) (ALR3)
   Acetol cytosol + H+ + NADPH => (S)-Propane-1,2-diol + NADP+  (cytosol)

7. (S)-Malate:(acceptor) oxidoreductase (DMALRED), EC 1.1.5.4
   FAD + L-Malate => FADH2 + Oxaloacetate  (cytosol)
   Genes: orf01440 or orf01949

8. Oxaloacetate decarboxylase (OAADC), EC 1.1.1.38, 1.1.1.40, 4.1.1.3
   H+ + Oxaloacetate => CO2 + Pyruvate  (cytosol)
   Genes: orf01836

9. D3AIBT
   D-3-Amino-isobutanoate + Pyruvate <=> 2-Methyl-3-oxopropanoate + L-Alanine  (cytosol)

10. D-lactate dehydrogenase (LDH_D), EC 1.1.1.28
   D-Lactate + NAD+ <=> H+ + NADH + Pyruvate  (cytosol)
   Genes: orf01503 or orf02162

11. Pyruvate formate lyase (PFL), EC 2.3.1.54
   CoA + Pyruvate => Acetyl-CoA + Formate  (cytosol)
   Genes: orf02844 or (orf01082 and orf02844) or (orf02843 and orf02844) or (orf02934 and orf02935) or (orf01082 and orf02843 and orf02844)

12. Pyruvate flavodoxin oxidoreductase (PFOR), EC 1.2.7.-, 1.2.7.1
   CoA + Flavodoxin (oxidized) - obsolete + H+ + Pyruvate => Acetyl-CoA + CO2 + Flavodoxin (reduced) - obsolete  (cytosol)
   Genes: (orf00728 and orf02157) or (orf02157 and orf03062)

13. Sodium transport out via ABC system (NAabcO), EC 3.6.3.15, 3.6.3.7
   ATP [cytosol] + H2O [cytosol] + Sodium [cytosol] => ADP [cytosol] + H+ [cytosol] + Sodium [extracellular space] + Phosphate [cytosol]
   Genes: orf03551

14. Alcohol dehydrogenase  reverse rxn  acetaldehyde   ethanol (ALCD2ir), EC 1.1.1.1, 1.1.1.71
   Acetaldehyde + H+ + NADH <=> Ethanol + NAD+  (cytosol)
   Genes: orf02909

15. Alcohol dehydrogenase (ethanol) (ALCD2x), EC 1.1.1.1, 1.1.1.71
   Ethanol + NAD+ <=> Acetaldehyde + H+ + NADH  (cytosol)
   Genes: orf02056 or orf02179 or orf02293 or orf04228